# Metabolic pathways - Cyphomyrmex costatus (part 6 of 7)
KEGG pathway ccoa01100
Organism: Cyphomyrmex costatus (Eukaryotes > Animals > Insects > Hymenoptera)
Derived from the reference map by orthology, which does not show that the pathway is active here.
Only part of this genome's gene assignments is listed here.

Further reactions
  Pyridoxamine phosphate <=> Pyridoxamine. ATP + Pyridoxamine <=> ADP + Pyridoxamine phosphate (R02493, EC 2.7.1.35). Catalysed by pyridoxine kinase: Pdxk.
  Pyridoxamine phosphate <=> Pyridoxamine. Pyridoxamine + Orthophosphate <=> Pyridoxamine phosphate + H2O (R02494, EC 3.1.3.74). Catalysed by pyridoxal phosphate phosphatase PHOSPHO2: 108773044.
  Androstenedione <=> 5alpha-Androstane-3,17-dione. 5alpha-Androstane-3,17-dione + NADP+ <=> Androstenedione + NADPH + H+ (R10242, EC 1.3.1.22). Catalysed by 3-oxo-5-alpha-steroid 4-dehydrogenase 3 / polyprenol reductase: 108781096.
  Androsterone <=> Androsterone glucuronide. Androsterone + UDP-glucuronate <=> Androsterone glucuronide + UDP (R02478, EC 2.4.1.17). Catalysed by glucuronosyltransferase: 108772854, 108781317.
  Estrone <=> Estradiol-17beta. Estradiol-17beta + NAD+ <=> Estrone + NADH + H+ (R02352, EC 1.1.1.62). Catalysed by 17beta-estradiol 17-dehydrogenase / very-long-chain 3-oxoacyl-CoA reductase: 108774396; 17beta-estradiol 17-dehydrogenase / 3alpha(17beta)-hydroxysteroid dehydrogenase (NAD+) / 3-oxoacyl-[acyl-carrier protein] reductase alpha subunit: 108782190.
  Estriol <=> 16alpha-Hydroxyestrone. Estriol + NAD+ <=> 16alpha-Hydroxyestrone + NADH + H+ (R04681, EC 1.1.1.62). Catalysed by 17beta-estradiol 17-dehydrogenase / very-long-chain 3-oxoacyl-CoA reductase: 108774396; 17beta-estradiol 17-dehydrogenase / 3alpha(17beta)-hydroxysteroid dehydrogenase (NAD+) / 3-oxoacyl-[acyl-carrier protein] reductase alpha subunit: 108782190.
  Estriol <=> 16alpha-Hydroxyestrone. Estriol + NADP+ <=> 16alpha-Hydroxyestrone + NADPH + H+ (R04682, EC 1.1.1.62). Catalysed by 17beta-estradiol 17-dehydrogenase / very-long-chain 3-oxoacyl-CoA reductase: 108774396; 17beta-estradiol 17-dehydrogenase / 3alpha(17beta)-hydroxysteroid dehydrogenase (NAD+) / 3-oxoacyl-[acyl-carrier protein] reductase alpha subunit: 108782190.
  Estrone <=> Estradiol-17beta. Estradiol-17beta + NADP+ <=> Estrone + NADPH + H+ (R02353, EC 1.1.1.62). Catalysed by 17beta-estradiol 17-dehydrogenase / very-long-chain 3-oxoacyl-CoA reductase: 108774396; 17beta-estradiol 17-dehydrogenase / 3alpha(17beta)-hydroxysteroid dehydrogenase (NAD+) / 3-oxoacyl-[acyl-carrier protein] reductase alpha subunit: 108782190.
  Thymidine <=> dTMP. dTMP + H2O <=> Thymidine + Orthophosphate (R01569, EC 3.1.3.5, 3.1.3.89). Catalysed by 5'-nucleotidase: Nt5b; 5'-deoxynucleotidase: 108780303; 5'-nucleotidase: 108776638.
  Biotin <=> Biotinyl-5'-AMP. ATP + Biotin <=> Diphosphate + Biotinyl-5'-AMP (R01074, EC 6.3.4.10, 6.3.4.11, 6.3.4.15, 6.3.4.9). Catalysed by biotin---protein ligase: Hcs (108772427).
  Biotinyl-5'-AMP <=> Holo-[carboxylase]. Biotinyl-5'-AMP + Apo-[carboxylase] <=> AMP + Holo-[carboxylase] (R05145, EC 6.3.4.10, 6.3.4.11, 6.3.4.15, 6.3.4.9). Catalysed by biotin---protein ligase: Hcs.
  Starch <=> Dextrin. Starch <=> Dextrin + Maltose (R02112, EC 3.2.1.1). Catalysed by alpha-amylase: 108771435, 108772218.
  Maltodextrin <=> Maltose. Maltodextrin + H2O <=> Maltose (R11262, EC 3.2.1.1). Catalysed by alpha-amylase: 108771435, 108772218.
  Maltose <=> D-Glucose. Maltose + H2O <=> 2 D-Glucose (R00028, EC 3.2.1.20). Catalysed by alpha-glucosidase: 108781071; lysosomal alpha-glucosidase: 108773352.
  S-Adenosyl-L-homocysteine <=> S-Adenosyl-L-methionine. S-Adenosyl-L-methionine + Glycine <=> S-Adenosyl-L-homocysteine + Sarcosine (R00367, EC 2.1.1.20). Catalysed by glycine N-methyltransferase: 108779849.
  6-Lactoyl-5,6,7,8-tetrahydropterin <=> Tetrahydrobiopterin. Tetrahydrobiopterin + NADP+ <=> 6-Lactoyl-5,6,7,8-tetrahydropterin + NADPH + H+ (R01813, EC 1.1.1.153). Catalysed by sepiapterin reductase: Sptr.
  Tetrahydrobiopterin <=> Dihydrobiopterin. Dihydrobiopterin + NADH + H+ <=> Tetrahydrobiopterin + NAD+ (R01793, EC 1.5.1.34). Catalysed by dihydropteridine reductase: Dhpr (108777221).
  7,8-Dihydrobiopterin <=> Sepiapterin. 7,8-Dihydrobiopterin + NADP+ <=> Sepiapterin + NADPH + H+ (R02975, EC 1.1.1.153). Catalysed by sepiapterin reductase: Sptr.
  Tetrahydrobiopterin <=> Dihydrobiopterin. Dihydrobiopterin + NADPH + H+ <=> Tetrahydrobiopterin + NADP+ (R01794, EC 1.5.1.34). Catalysed by dihydropteridine reductase: Dhpr.
  Tetrahydrobiopterin <=> 4a-Hydroxytetrahydrobiopterin. L-Phenylalanine + Tetrahydrobiopterin + Oxygen <=> L-Tyrosine + 4a-Hydroxytetrahydrobiopterin (R07211, EC 1.14.16.1). Catalysed by phenylalanine-4-hydroxylase: Hn.
  4a-Hydroxytetrahydrobiopterin <=> Dihydrobiopterin. 4a-Hydroxytetrahydrobiopterin <=> Dihydrobiopterin + H2O (R04734, EC 4.2.1.96). Catalysed by 4a-hydroxytetrahydrobiopterin dehydratase: Pcd (108776853).
  Tetrahydrobiopterin <=> 4a-Hydroxytetrahydrobiopterin. L-Tyrosine + Tetrahydrobiopterin + Oxygen <=> 3,4-Dihydroxy-L-phenylalanine + 4a-Hydroxytetrahydrobiopterin (R07212, EC 1.14.16.2). Catalysed by tyrosine 3-monooxygenase: ple.
  Tetrahydrobiopterin <=> 4a-Hydroxytetrahydrobiopterin. L-Tryptophan + Tetrahydrobiopterin + Oxygen <=> 5-Hydroxy-L-tryptophan + 4a-Hydroxytetrahydrobiopterin (R07213, EC 1.14.16.4). Catalysed by tryptophan 5-monooxygenase: Trhn.
  6-(1'-Hydroxy-2'-oxopropyl)-tetrahydropterin <=> 6-Pyruvoyltetrahydropterin. 6-(1'-Hydroxy-2'-oxopropyl)-tetrahydropterin + NADP+ <=> 6-Pyruvoyltetrahydropterin + NADPH + H+ (R11763, EC 1.1.1.153). Catalysed by sepiapterin reductase: Sptr.
  Tetrahydrobiopterin <=> 7,8-Dihydrobiopterin. Tetrahydrobiopterin + NADP+ <=> 7,8-Dihydrobiopterin + NADPH + H+ (R11765, EC 1.5.1.3). Catalysed by dihydrofolate reductase: Dhfr.
  N-Acetylneuraminate <=> N-Acetyl-D-mannosamine. N-Acetylneuraminate <=> N-Acetyl-D-mannosamine + Pyruvate (R01811, EC 4.1.3.3). Catalysed by N-acetylneuraminate lyase: 108774444.
  Very-long-chain acyl-CoA <=> Very-long-chain trans-2,3-dehydroacyl-CoA. Very-long-chain acyl-CoA + NADP+ <=> Very-long-chain trans-2,3-dehydroacyl-CoA + NADPH + H+ (R10828, EC 1.3.1.93). Catalysed by very-long-chain enoyl-CoA reductase: 108783373.
  Sphinganine <=> Sphinganine 1-phosphate. ATP + Sphinganine <=> ADP + Sphinganine 1-phosphate (R02976, EC 2.7.1.91). Catalysed by sphingosine kinase: Sk2.
  Sphinganine 1-phosphate <=> Ethanolamine phosphate. Sphinganine 1-phosphate <=> Ethanolamine phosphate + Hexadecanal (R02464, EC 4.1.2.27). Catalysed by sphinganine-1-phosphate aldolase: Sply.
  Ethanolamine phosphate <=> Acetaldehyde. Ethanolamine phosphate + H2O <=> Acetaldehyde + Ammonia + Orthophosphate (R00748, EC 4.2.3.2). Catalysed by ethanolamine-phosphate phospho-lyase: 108776800.
  Sphinganine <=> Sphinganine 1-phosphate. Sphinganine 1-phosphate + H2O <=> Sphinganine + Orthophosphate (R06520, EC 3.1.3.4). Catalysed by phospholipid phosphatase: wun; sphingosine-1-phosphate phosphatase 1: 108782958.
  N-Acylsphingosine <=> Ceramide 1-phosphate. ATP + N-Acylsphingosine <=> ADP + Ceramide 1-phosphate (R01495, EC 2.7.1.138). Catalysed by ceramide kinase: Cerk (108771939).
  N-Acylsphingosine <=> Sphingosine. Acyl-CoA + Sphingosine <=> CoA + N-Acylsphingosine (R01496, EC 2.3.1.291). Catalysed by sphingoid base N-palmitoyltransferase: schlank.
  Sphingosine <=> Sphingosine 1-phosphate. Sphingosine 1-phosphate + H2O <=> Sphingosine + Orthophosphate (R06521, EC 3.1.3.4). Catalysed by phospholipid phosphatase: wun; sphingosine-1-phosphate phosphatase 1: 108782958.
  N-Acylsphingosine <=> Glucosylceramide. Glucosylceramide + H2O <=> D-Glucose + N-Acylsphingosine (R01498, EC 3.2.1.45). Catalysed by glucosylceramidase: 108775215.
  N-Acylsphingosine <=> Sphingomyelin. Sphingomyelin + H2O <=> N-Acylsphingosine + Choline phosphate (R02541, EC 3.1.4.12). Catalysed by sphingomyelin phosphodiesterase: 108771542; sphingomyelin phosphodiesterase 2: nSMase (108773677); sphingomyelin phosphodiesterase 4: 108781521.
  N-Acylsphingosine <=> Ceramide 1-phosphate. Ceramide 1-phosphate + H2O <=> N-Acylsphingosine + Orthophosphate (R06522, EC 3.1.3.4). Catalysed by phospholipid phosphatase: wun; sphingosine-1-phosphate phosphatase 1: 108782958.
  N-Acylsphingosine <=> Sphingomyelin. N-Acylsphingosine + Phosphatidylcholine <=> Sphingomyelin + 1,2-Diacyl-sn-glycerol (R08969, EC 2.7.8.27). Catalysed by sphingomyelin synthase / ceramide phosphoethanolamine synthase / phosphatidylethanolamine phospholipase C: 108774343.
  S-(Hydroxymethyl)glutathione <=> S-Formylglutathione. S-(Hydroxymethyl)glutathione + NAD+ <=> S-Formylglutathione + NADH + H+ (R06983, EC 1.1.1.284). Catalysed by S-(hydroxymethyl)glutathione dehydrogenase / alcohol dehydrogenase: Fdh.
  S-Formylglutathione <=> Formate. S-Formylglutathione + H2O <=> Formate + Glutathione (R00527, EC 3.1.2.12). Catalysed by S-formylglutathione hydrolase: 108781356.
  (GlcNAc)2 (Man)5 (Asn)1 <=> (GlcNAc)3 (Man)5 (Asn)1. UDP-N-acetyl-D-glucosamine + G00012 <=> UDP + G00013 (R05983, EC 2.4.1.101). Catalysed by alpha-1,3-mannosyl-glycoprotein beta-1,2-N-acetylglucosaminyltransferase: Mgat1 (108782984).
  (GalNAc)2 (GlcA)1 (S)2 <=> DWA-2. G12336 + H2O <=> DWA-2 + N-Acetylgalactosamine 4-sulfate (R07825, EC 3.2.1.35). Catalysed by hyaluronoglucosaminidase: 108779817.
  gamma-L-Glutamyl-L-cysteine <=> 5-Oxoproline + L-Cysteine (R02743, EC 4.3.2.9). Catalysed by gamma-glutamylcyclotransferase: 108781011.
  5-Oxoproline <=> L-Glutamate. ATP + 5-Oxoproline + 2 H2O <=> ADP + Orthophosphate + L-Glutamate (R00251, EC 3.5.2.9). Catalysed by 5-oxoprolinase (ATP-hydrolysing): 108783315.
  Propanoate <=> Propanoyl-CoA. ATP + Propanoate + CoA <=> AMP + Diphosphate + Propanoyl-CoA (R00925, EC 6.2.1.1, 6.2.1.17). Catalysed by acetyl-CoA synthetase: AcCoAS; propionyl-CoA synthetase: 108780720.
  D-Tagatose 6-phosphate <=> D-Tagatose 1,6-bisphosphate. D-Tagatose 6-phosphate + ATP <=> D-Tagatose 1,6-bisphosphate + ADP (R03236, EC 2.7.1.11). Catalysed by 6-phosphofructokinase 1: Pfk.
  D-Tagatose 6-phosphate <=> D-Tagatose 1,6-bisphosphate. CTP + D-Tagatose 6-phosphate <=> CDP + D-Tagatose 1,6-bisphosphate (R03237, EC 2.7.1.11). Catalysed by 6-phosphofructokinase 1: Pfk.
  D-Tagatose 6-phosphate <=> D-Tagatose 1,6-bisphosphate. UTP + D-Tagatose 6-phosphate <=> UDP + D-Tagatose 1,6-bisphosphate (R03238, EC 2.7.1.11). Catalysed by 6-phosphofructokinase 1: Pfk.
  D-Tagatose 6-phosphate <=> D-Tagatose 1,6-bisphosphate. ITP + D-Tagatose 6-phosphate <=> IDP + D-Tagatose 1,6-bisphosphate (R03239, EC 2.7.1.11). Catalysed by 6-phosphofructokinase 1: Pfk.
  D-myo-Inositol 1,4,5-trisphosphate <=> 1D-myo-Inositol 1,4-bisphosphate. D-myo-Inositol 1,4,5-trisphosphate + H2O <=> 1D-myo-Inositol 1,4-bisphosphate + Orthophosphate (R03394, EC 3.1.3.56). Catalysed by inositol polyphosphate 5-phosphatase INPP5A: 108781155; inositol polyphosphate 5-phosphatase INPP5J/K: 108775925.
  1D-myo-Inositol 1,4-bisphosphate <=> myo-Inositol 4-phosphate. 1D-myo-Inositol 1,4-bisphosphate + H2O <=> myo-Inositol 4-phosphate + Orthophosphate (R03393, EC 3.1.3.57). Catalysed by inositol polyphosphate 1-phosphatase: Ipp.
  1D-myo-Inositol 1,3,4,5-tetrakisphosphate <=> 1D-myo-Inositol 1,3,4-trisphosphate. ATP + 1D-myo-Inositol 1,3,4-trisphosphate <=> ADP + 1D-myo-Inositol 1,3,4,5-tetrakisphosphate (R03428, EC 2.7.1.159). Catalysed by inositol-1,3,4-trisphosphate 5/6-kinase / inositol-tetrakisphosphate 1-kinase: 108772966.
  D-myo-Inositol 1,4,5-trisphosphate <=> 1D-myo-Inositol 1,4,5,6-tetrakisphosphate. ATP + D-myo-Inositol 1,4,5-trisphosphate <=> ADP + 1D-myo-Inositol 1,4,5,6-tetrakisphosphate (R05800, EC 2.7.1.151). Catalysed by inositol-polyphosphate multikinase: Ipk2.
  1D-myo-Inositol 1,4,5,6-tetrakisphosphate <=> 1D-myo-Inositol 1,3,4,5,6-pentakisphosphate. ATP + 1D-myo-Inositol 1,4,5,6-tetrakisphosphate <=> ADP + 1D-myo-Inositol 1,3,4,5,6-pentakisphosphate (R05801, EC 2.7.1.151). Catalysed by inositol-polyphosphate multikinase: Ipk2.
  4-Aminobutyraldehyde <=> 4-Aminobutanoate. 4-Aminobutyraldehyde + NADP+ + H2O <=> 4-Aminobutanoate + NADPH + H+ (R01986, EC 1.2.1.3). Catalysed by aldehyde dehydrogenase (NAD+): Aldh; aldehyde dehydrogenase family 7 member A1: Aldh7A1.
  4-Aminobutyraldehyde <=> 4-Aminobutanoate. 4-Aminobutyraldehyde + NAD+ + H2O <=> 4-Aminobutanoate + NADH + H+ (R02549, EC 1.2.1.3). Catalysed by aldehyde dehydrogenase (NAD+): Aldh; aldehyde dehydrogenase family 7 member A1: Aldh7A1.
  Spermidine <=> Spermine. S-Adenosylmethioninamine + Spermidine <=> 5'-Methylthioadenosine + Spermine (R02869, EC 2.5.1.22). Catalysed by spermine synthase: Sms (108777929).
  3,4-Dihydroxymandelaldehyde <=> 3,4-Dihydroxyphenylethyleneglycol. 3,4-Dihydroxyphenylethyleneglycol + NAD+ <=> 3,4-Dihydroxymandelaldehyde + NADH + H+ (R04880, EC 1.1.1.1). Catalysed by S-(hydroxymethyl)glutathione dehydrogenase / alcohol dehydrogenase: Fdh.
  L-Glutamate 5-semialdehyde <=> L-Glutamate. L-Glutamate 5-semialdehyde + NAD+ + H2O <=> L-Glutamate + NADH + H+ (R00245, EC 1.2.1.88). Catalysed by 1-pyrroline-5-carboxylate dehydrogenase: P5CDh1.
  3'-Phosphoadenylyl sulfate <=> Adenylyl sulfate. 3'-Phosphoadenylyl sulfate + H2O <=> Adenylyl sulfate + Orthophosphate (R00508, EC 3.1.3.7). Catalysed by 3'(2'), 5'-bisphosphate nucleotidase: 108778303; Golgi-resident PAP phosphatase: 108772801.
  Lactose <=> alpha-D-Glucose + D-Galactose. Lactose + H2O <=> alpha-D-Glucose + D-Galactose (R01678, EC 3.2.1.23). Catalysed by beta-galactosidase: 108782442.
  1-Alkyl-2-acylglycerol <=> 1-Alkyl-2-acylglycerophosphoethanolamine. CDP-ethanolamine + 1-Alkyl-2-acylglycerol <=> CMP + 1-Alkyl-2-acylglycerophosphoethanolamine (R06364, EC 2.7.8.1). Catalysed by ethanolaminephosphotransferase: 108777854; choline/ethanolamine phosphotransferase: bbc.
  sn-Glycerol 3-phosphate <=> Glycerone phosphate. sn-Glycerol 3-phosphate + FAD <=> Glycerone phosphate + FADH2 (R00848, EC 1.1.5.3). Catalysed by glycerol-3-phosphate dehydrogenase: Gpo1 (108776402).
  Acylglycerone phosphate <=> O-Alkylglycerone phosphate. Acylglycerone phosphate + Long-chain alcohol <=> O-Alkylglycerone phosphate + Long-chain acid anion (R04311, EC 2.5.1.26). Catalysed by alkyldihydroxyacetonephosphate synthase: Agps (108781166).
  1-Alkyl-2-acetyl-sn-glycerol <=> 2-Acetyl-1-alkyl-sn-glycero-3-phosphocholine. CDP-choline + 1-Alkyl-2-acetyl-sn-glycerol <=> CMP + 2-Acetyl-1-alkyl-sn-glycero-3-phosphocholine (R04321, EC 2.7.8.2). Catalysed by choline/ethanolamine phosphotransferase: bbc.
  2-Acetyl-1-alkyl-sn-glycero-3-phosphocholine <=> 1-Organyl-2-lyso-sn-glycero-3-phosphocholine. Acetyl-CoA + 1-Organyl-2-lyso-sn-glycero-3-phosphocholine <=> CoA + 2-Acetyl-1-alkyl-sn-glycero-3-phosphocholine (R03437, EC 2.3.1.67). Catalysed by lysophosphatidylcholine acyltransferase / lyso-PAF acetyltransferase: LPCAT (108777912).
  1-Organyl-2-lyso-sn-glycero-3-phosphocholine <=> 1-Radyl-2-acyl-sn-glycero-3-phosphocholine. Acyl-CoA + 1-Organyl-2-lyso-sn-glycero-3-phosphocholine <=> CoA + 1-Radyl-2-acyl-sn-glycero-3-phosphocholine (R03438, EC 2.3.1.23). Catalysed by lysophosphatidylcholine acyltransferase / lyso-PAF acetyltransferase: LPCAT.
  1-Organyl-2-lyso-sn-glycero-3-phosphocholine <=> 1-Radyl-2-acyl-sn-glycero-3-phosphocholine. 1-Radyl-2-acyl-sn-glycero-3-phosphocholine + H2O <=> 1-Organyl-2-lyso-sn-glycero-3-phosphocholine + Carboxylate (R07387, EC 3.1.1.4). Catalysed by secretory phospholipase A2: 108775483; phospholipase B1, membrane-associated: 108776053; calcium-independent phospholipase A2: iPLA2-VIA.
  2-Acetyl-1-alkyl-sn-glycero-3-phosphocholine <=> 1-Organyl-2-lyso-sn-glycero-3-phosphocholine. 2-Acetyl-1-alkyl-sn-glycero-3-phosphocholine + H2O <=> 1-Organyl-2-lyso-sn-glycero-3-phosphocholine + Acetate (R04452, EC 3.1.1.47). Catalysed by platelet-activating factor acetylhydrolase IB subunit alpha: Lis-1 (108776566).
  N-Acetyl-D-glucosamine 6-phosphate <=> D-Glucosamine 6-phosphate. N-Acetyl-D-glucosamine 6-phosphate + H2O <=> D-Glucosamine 6-phosphate + Acetate (R02059, EC 3.5.1.25). Catalysed by N-acetylglucosamine-6-phosphate deacetylase: 108778135.
  3-(Methylthio)propanoate <=> 1,2-Dihydroxy-5-(methylthio)pent-1-en-3-one. 1,2-Dihydroxy-5-(methylthio)pent-1-en-3-one + Oxygen <=> 3-(Methylthio)propanoate + Formate + CO (R07363, EC 1.13.11.53). Catalysed by 1,2-dihydroxy-3-keto-5-methylthiopentene dioxygenase: Adi1.
  Phytic acid <=> 1-Diphosinositol pentakisphosphate. ATP + Phytic acid <=> ADP + 1-Diphosinositol pentakisphosphate (R05799, EC 2.7.4.24). Catalysed by inositol-hexakisphosphate/diphosphoinositol-pentakisphosphate 1-kinase: l(1)G0196 (108777430).
  5-PP-InsP5 <=> 1D-myo-Inositol 1,5-bis(diphosphate) 2,3,4,6-tetrakisphosphate. ATP + 5-PP-InsP5 <=> ADP + 1D-myo-Inositol 1,5-bis(diphosphate) 2,3,4,6-tetrakisphosphate (R08964, EC 2.7.4.24). Catalysed by inositol-hexakisphosphate/diphosphoinositol-pentakisphosphate 1-kinase: l(1)G0196.
  1-Acylglycerol <=> 1-Acyl-sn-glycerol 3-phosphate. ATP + 1-Acylglycerol <=> ADP + 1-Acyl-sn-glycerol 3-phosphate (R02757, EC 2.7.1.94). Catalysed by acylglycerol kinase: Mulk (108776297).
  Globotriaosylceramide <=> Globoside. H2O + Globoside <=> N-Acetyl-D-galactosamine + Globotriaosylceramide (R05963, EC 3.2.1.52). Catalysed by hexosaminidase: Hexo1.
  GM2 <=> GM1. GM1 + H2O <=> GM2 + D-Galactose (R06010, EC 3.2.1.23). Catalysed by beta-galactosidase: 108782442.
  GM3 <=> GM2. GM2 + H2O <=> GM3 + N-Acetyl-D-galactosamine (R06004, EC 3.2.1.52). Catalysed by hexosaminidase: Hexo1.
  Phosphatidylethanolamine <=> Phosphatidate. Phosphatidylethanolamine + H2O <=> Ethanolamine + Phosphatidate (R02051, EC 3.1.4.4). Catalysed by phospholipase D1/2: Pld; phospholipase D3/4: 108781314.
  CDP-diacylglycerol <=> Phosphatidylglycerophosphate. CDP-diacylglycerol + sn-Glycerol 3-phosphate <=> CMP + Phosphatidylglycerophosphate (R01801, EC 2.7.8.5). Catalysed by CDP-diacylglycerol---glycerol-3-phosphate 3-phosphatidyltransferase: PGS1 (108777532).
  CDP-diacylglycerol + Phosphatidylglycerol <=> Cardiolipin. Phosphatidylglycerol + CDP-diacylglycerol <=> Cardiolipin + CMP (R02030, EC 2.7.8.41). Catalysed by cardiolipin synthase (CMP-forming): CLS (108771905).
  D-Glucose 6-phosphate <=> D-Fructose 6-phosphate (R00771, EC 5.3.1.9). Catalysed by glucose-6-phosphate isomerase: Pgi.
  D-Glucose 6-phosphate <=> 1D-myo-Inositol 3-phosphate (R07324, EC 5.5.1.4). Catalysed by myo-inositol-1-phosphate synthase: Inos (108780343).
  Lactosylceramide <=> Glucosylceramide. Lactosylceramide + H2O <=> Glucosylceramide + D-Galactose (R03355, EC 3.2.1.23). Catalysed by beta-galactosidase: 108782442.
  Lactosylceramide sulfate <=> Gangliotriaosylceramide-II3 sulfate. Gangliotriaosylceramide-II3 sulfate + H2O <=> Lactosylceramide sulfate + N-Acetyl-D-galactosamine (R12963, EC 3.2.1.52). Catalysed by hexosaminidase: Hexo1.
  Cys-Gly <=> Glycine + L-Cysteine. Cys-Gly + H2O <=> L-Cysteine + Glycine (R00899, EC 3.4.11.1, 3.4.11.2). Catalysed by leucyl aminopeptidase: Dip-B (108781269); aminopeptidase N: 108778144, 108781765; cytosol aminopeptidase: 108772313.
  (5-L-Glutamyl)-L-amino acid <=> 5-Oxoproline. (5-L-Glutamyl)-L-amino acid <=> 5-Oxoproline + L-Amino acid (R03749, EC 4.3.2.9). Catalysed by gamma-glutamylcyclotransferase: 108781011.
  R-S-Cysteinylglycine <=> S-Substituted L-cysteine. R-S-Cysteinylglycine + H2O <=> S-Substituted L-cysteine + Glycine (R04951, EC 3.4.11.1, 3.4.11.2). Catalysed by leucyl aminopeptidase: Dip-B; aminopeptidase N: 108778144, 108781765; cytosol aminopeptidase: 108772313.
  Glutathione <=> 5-Oxoproline + Cys-Gly. Glutathione <=> Cys-Gly + 5-Oxoproline (R11861, EC 4.3.2.7). Catalysed by glutathione-specific gamma-glutamylcyclotransferase: 108781789.
  Glutathione disulfide <=> Glutathione. Insulin + 2 Glutathione <=> Reduced insulin + Glutathione disulfide (R02824, EC 1.8.4.2). Catalysed by protein-disulfide reductase (glutathione): 108781344.
  Glutathione disulfide <=> Glutathione. Lipid hydroperoxide + 2 Glutathione <=> Lipid + Glutathione disulfide + 2 H2O (R03167, EC 1.11.1.12). Catalysed by phospholipid-hydroperoxide glutathione peroxidase: 108780400.
  Glutathione disulfide <=> Glutathione. Protein dithiol + Glutathione disulfide <=> Protein disulfide + 2 Glutathione (R03915, EC 1.8.4.2). Catalysed by protein-disulfide reductase (glutathione): 108781344.
  Glutathione disulfide <=> Glutathione. 2 Glutathione + ROOH <=> Glutathione disulfide + H2O + ROH (R12578, EC 1.11.1.27). Catalysed by peroxiredoxin 6: Prx6a.
  Lc4Cer <=> IV2Fuc-Lc4Cer. GDP-L-fucose + Lc4Cer <=> GDP + IV2Fuc-Lc4Cer (R06156, EC 2.4.1.69). Catalysed by galactoside 2-L-fucosyltransferase 1/2: 108783624.
  (Gal)3 (Glc)1 (GlcNAc)1 (Cer)1 <=> Type IB glycolipid. GDP-L-fucose + G00038 <=> GDP + Type IB glycolipid (R06170, EC 2.4.1.69). Catalysed by galactoside 2-L-fucosyltransferase 1/2: 108783624.
  IV3Gala-nLc4-Cer <=> Type II B antigen. GDP-L-fucose + IV3Gala-nLc4-Cer <=> GDP + Type II B antigen (R06027, EC 2.4.1.-). Catalysed by galactoside 2-L-fucosyltransferase 1/2: 108783624.
  Paragloboside <=> IV2Fuc-nLc4Cer. GDP-L-fucose + Paragloboside <=> GDP + IV2Fuc-nLc4Cer (R06024, EC 2.4.1.69). Catalysed by galactoside 2-L-fucosyltransferase 1/2: 108783624.
  Dolichyl diphosphate <=> Dolichyl phosphate. Dolichyl diphosphate + H2O <=> Dolichyl phosphate + Orthophosphate (R01004, EC 3.6.1.43). Catalysed by dolichyldiphosphatase: 108779072.
  Peptide <=> L-Proline. Peptide + H2O <=> L-Proline + Peptide (R00135, EC 3.4.11.5). Catalysed by cytosol aminopeptidase: 108772313.
  Pyridoxal <=> Pyridoxal phosphate. Pyridoxal phosphate + H2O <=> Pyridoxal + Orthophosphate (R00173, EC 3.1.3.74). Catalysed by pyridoxal phosphate phosphatase PHOSPHO2: 108773044.
  L-Asparagine <=> L-Aspartate. L-Asparagine + H2O <=> L-Aspartate + Ammonia (R00485, EC 3.5.1.1). Catalysed by L-asparaginase / beta-aspartyl-peptidase: 108771367.
  L-Asparagine <=> L-Aspartate. ATP + L-Aspartate + L-Glutamine + H2O <=> AMP + Diphosphate + L-Asparagine + L-Glutamate (R00578, EC 6.3.5.4). Catalysed by asparagine synthase (glutamine-hydrolysing): AsnS (108775620).
  IDP <=> IMP. IDP + H2O <=> IMP + Orthophosphate (R00961, EC 3.6.1.6). Catalysed by ectonucleoside triphosphate diphosphohydrolase 5/6: 108771283; soluble calcium-activated nucleotidase 1: 108777819.
  ITP <=> IMP. ITP + H2O <=> IMP + Diphosphate (R00720, EC 3.6.1.66). Catalysed by XTP/dITP diphosphohydrolase: 108772872.
  Ethanol <=> Acetaldehyde. Ethanol + NADP+ <=> Acetaldehyde + NADPH + H+ (R00746, EC 1.1.1.2). Catalysed by alcohol dehydrogenase (NADP+): 108775503.
  Ethanol <=> Acetaldehyde. Ethanol + NAD+ <=> Acetaldehyde + NADH + H+ (R00754, EC 1.1.1.1). Catalysed by S-(hydroxymethyl)glutathione dehydrogenase / alcohol dehydrogenase: Fdh.
  D-Sorbitol <=> D-Fructose. D-Sorbitol + NAD+ <=> D-Fructose + NADH + H+ (R00875, EC 1.1.1.14). Catalysed by L-iditol 2-dehydrogenase: 108773984.
  P1,P4-Bis(5'-uridyl) tetraphosphate <=> UTP. P1,P4-Bis(5'-uridyl) tetraphosphate + H2O <=> UTP + UMP (R00969, EC 3.6.1.17). Catalysed by bis(5'-nucleosidyl)-tetraphosphatase: Apf.
  Dolichyl phosphate D-mannose <=> GDP-mannose + Dolichyl phosphate. GDP-mannose + Dolichyl phosphate <=> GDP + Dolichyl phosphate D-mannose (R01009, EC 2.4.1.83). Catalysed by dolichol-phosphate mannosyltransferase subunit 3: Dpm3 (108772875).
  D-Ribose <=> D-Ribose 5-phosphate. ATP + D-Ribose <=> ADP + D-Ribose 5-phosphate (R01051, EC 2.7.1.15). Catalysed by ribokinase: 108779276.
  ADP-ribose <=> D-Ribose 5-phosphate. ADP-ribose + H2O <=> AMP + D-Ribose 5-phosphate (R01054, EC 3.6.1.13). Catalysed by ADP-ribose diphosphatase: 108781448.
  Histamine <=> L-Histidine. L-Histidine <=> Histamine + CO2 (R01167, EC 4.1.1.22). Catalysed by histidine decarboxylase: Hdc (108776885).
  P1,P4-Bis(5'-guanosyl) tetraphosphate <=> GTP. P1,P4-Bis(5'-guanosyl) tetraphosphate + H2O <=> GTP + GMP (R01232, EC 3.6.1.17). Catalysed by bis(5'-nucleosidyl)-tetraphosphatase: Apf.
  Acyl-[acyl-carrier protein] <=> trans-2,3-Dehydroacyl-[acyl-carrier protein]. Acyl-[acyl-carrier protein] + NADP+ <=> trans-2,3-Dehydroacyl-[acyl-carrier protein] + NADPH + H+ (R01404, EC 1.3.1.-). Catalysed by fatty acid synthase, animal type: 108773892, FASN1; mitochondrial enoyl-[acyl-carrier protein] reductase / trans-2-enoyl-CoA reductase: 108776634.
  D-Xylose <=> D-Xylonolactone. D-Xylose + NADP+ <=> D-Xylonolactone + NADPH + H+ (R01430, EC 1.1.1.179). Catalysed by dihydrodiol dehydrogenase / D-xylose 1-dehydrogenase (NADP): 108783170.
  Cob(I)alamin <=> Cobamide coenzyme. ATP + Cob(I)alamin <=> Triphosphate + Cobamide coenzyme (R01492, EC 2.5.1.17). Catalysed by cob(I)alamin adenosyltransferase: 108774437.
  Deoxycytidine <=> dCMP. dCMP + H2O <=> Deoxycytidine + Orthophosphate (R01664, EC 3.1.3.5, 3.1.3.89). Catalysed by 5'-nucleotidase: Nt5b; 5'-deoxynucleotidase: 108780303; 5'-nucleotidase: 108776638.
  (R)-S-Lactoylglutathione <=> (R)-Lactate. (R)-S-Lactoylglutathione + H2O <=> Glutathione + (R)-Lactate (R01736, EC 3.1.2.6). Catalysed by hydroxyacylglutathione hydrolase: 108772898.
  Imidazole-4-acetaldehyde <=> Imidazole-4-acetate. Imidazole-4-acetaldehyde + NAD+ + H2O <=> Imidazole-4-acetate + NADH + H+ (R04065, EC 1.2.1.3). Catalysed by aldehyde dehydrogenase (NAD+): Aldh; aldehyde dehydrogenase family 7 member A1: Aldh7A1.
  5alpha-Pregnane-3,20-dione <=> Progesterone. 5alpha-Pregnane-3,20-dione + NADP+ <=> Progesterone + NADPH + H+ (R02208, EC 1.3.1.22). Catalysed by 3-oxo-5-alpha-steroid 4-dehydrogenase 3 / polyprenol reductase: 108781096.
  Arachidonate <=> Phosphatidylcholine. Phosphatidylcholine + H2O <=> 1-Acyl-sn-glycero-3-phosphocholine + Arachidonate (R01317, EC 3.1.1.4). Catalysed by secretory phospholipase A2: 108775483; phospholipase B1, membrane-associated: 108776053; calcium-independent phospholipase A2: iPLA2-VIA.
  Nicotinamide-beta-riboside <=> Nicotinamide. Nicotinamide-beta-riboside + Orthophosphate <=> Nicotinamide + alpha-D-Ribose 1-phosphate (R02294, EC 2.4.2.1). Catalysed by purine-nucleoside phosphorylase: 108772273.
  Nicotinamide-beta-riboside <=> Nicotinamide D-ribonucleotide. Nicotinamide D-ribonucleotide + H2O <=> Nicotinamide-beta-riboside + Orthophosphate (R02323, EC 3.1.3.5). Catalysed by 5'-nucleotidase: Nt5b; 5'-nucleotidase: 108776638.
  Nicotinamide D-ribonucleotide <=> NAD+. ATP + Nicotinamide D-ribonucleotide <=> Diphosphate + NAD+ (R00137, EC 2.7.7.1, 2.7.7.18). Catalysed by nicotinamide mononucleotide adenylyltransferase: Nmnat.
  Nicotinamide-beta-riboside <=> Nicotinamide D-ribonucleotide. ATP + Nicotinamide-beta-riboside <=> ADP + Nicotinamide D-ribonucleotide (R02324, EC 2.7.1.22). Catalysed by nicotinamide/nicotinate riboside kinase: Nrk1.
  Bilirubin <=> Bilirubin beta-diglucuronide. 2 UDP-glucuronate + Bilirubin <=> 2 UDP + Bilirubin beta-diglucuronide (R02389, EC 2.4.1.17). Catalysed by glucuronosyltransferase: 108772854, 108781317.
  Bilirubin <=> Biliverdin. Bilirubin + NAD+ <=> Biliverdin + NADH + H+ (R02391, EC 1.3.1.24). Catalysed by biliverdin reductase / flavin reductase: 108773653.
  Bilirubin <=> Biliverdin. Bilirubin + NADP+ <=> Biliverdin + NADPH + H+ (R02393, EC 1.3.1.24). Catalysed by biliverdin reductase / flavin reductase: 108773653.
  Cysteamine <=> Hypotaurine. Cysteamine + Oxygen <=> Hypotaurine (R02467, EC 1.13.11.19). Catalysed by cysteamine dioxygenase: 108773384.
  Deoxycytidine <=> Deoxyuridine. Deoxycytidine + H2O <=> Deoxyuridine + Ammonia (R02485, EC 3.5.4.5). Catalysed by cytidine deaminase: 108781666.
  Deoxyuridine <=> dUMP. dUMP + H2O <=> Deoxyuridine + Orthophosphate (R02102, EC 3.1.3.5, 3.1.3.89). Catalysed by 5'-nucleotidase: Nt5b; 5'-deoxynucleotidase: 108780303; 5'-nucleotidase: 108776638.
  Deoxyuridine <=> Uracil. Deoxyuridine + Orthophosphate <=> Uracil + 2-Deoxy-D-ribose 1-phosphate (R02484, EC 2.4.2.3, 2.4.2.1). Catalysed by uridine phosphorylase: 108781622; purine-nucleoside phosphorylase: 108772273.
  (R)-S-Lactoylglutathione <=> Methylglyoxal. (R)-S-Lactoylglutathione <=> Glutathione + Methylglyoxal (R02530, EC 4.4.1.5). Catalysed by lactoylglutathione lyase: Glo1 (108778856).
  Prostaglandin E2 <=> Prostaglandin H2. Prostaglandin H2 <=> Prostaglandin E2 (R02265, EC 5.3.99.3). Catalysed by microsomal prostaglandin-E synthase 2: Su(P) (108773285); cytosolic prostaglandin-E synthase: p23 (108776011).
  N-Trimethyl-2-aminoethylphosphonate <=> CMP-N-trimethyl-2-aminoethylphosphonate. CTP + N-Trimethyl-2-aminoethylphosphonate <=> Diphosphate + CMP-N-trimethyl-2-aminoethylphosphonate (R02590, EC 2.7.7.15). Catalysed by choline-phosphate cytidylyltransferase: 108776434.
  CMP-N-trimethyl-2-aminoethylphosphonate <=> Diacylglyceryl-N-trimethyl-2-aminoethylphosphonate. CMP-N-trimethyl-2-aminoethylphosphonate + 1,2-Diacyl-sn-glycerol <=> CMP + Diacylglyceryl-N-trimethyl-2-aminoethylphosphonate (R04922, EC 2.7.8.2). Catalysed by choline/ethanolamine phosphotransferase: bbc.
  beta-D-Fructose 2,6-bisphosphate <=> beta-D-Fructose 6-phosphate. beta-D-Fructose 2,6-bisphosphate + H2O <=> beta-D-Fructose 6-phosphate + Orthophosphate (R02731, EC 3.1.3.46). Catalysed by 6-phosphofructo-2-kinase / fructose-2,6-biphosphatase 3: 108772134.
  beta-D-Fructose 6-phosphate <=> alpha-D-Glucose 6-phosphate. alpha-D-Glucose 6-phosphate <=> beta-D-Fructose 6-phosphate (R02740, EC 5.3.1.9). Catalysed by glucose-6-phosphate isomerase: Pgi.
  2-Deoxy-D-ribose 1-phosphate <=> 2-Deoxy-D-ribose 5-phosphate (R02749, EC 5.4.2.7). Catalysed by phosphoglucomutase / phosphopentomutase: Pgm2a.
  2-Deoxy-D-ribose 5-phosphate <=> D-Glyceraldehyde 3-phosphate. 2-Deoxy-D-ribose 5-phosphate <=> D-Glyceraldehyde 3-phosphate + Acetaldehyde (R01066, EC 4.1.2.4). Catalysed by deoxyribose-phosphate aldolase: Dera (108783630).
  2-Deoxy-D-ribose 5-phosphate <=> Deoxyribose. 2-Deoxy-D-ribose 5-phosphate + ADP <=> Deoxyribose + ATP (R02750, EC 2.7.1.15). Catalysed by ribokinase: 108779276.
  P1,P4-Bis(5'-xanthosyl) tetraphosphate <=> XTP. P1,P4-Bis(5'-xanthosyl) tetraphosphate + H2O <=> XTP + Xanthosine 5'-phosphate (R02805, EC 3.6.1.17). Catalysed by bis(5'-nucleosidyl)-tetraphosphatase: Apf.
  XTP <=> Xanthosine 5'-phosphate. XTP + H2O <=> Xanthosine 5'-phosphate + Diphosphate (R02720, EC 3.6.1.66). Catalysed by XTP/dITP diphosphohydrolase: 108772872.
  Pantetheine <=> Pantetheine 4'-phosphate. ATP + Pantetheine <=> ADP + Pantetheine 4'-phosphate (R02971, EC 2.7.1.33). Catalysed by type II pantothenate kinase: fbl.
  Leukotriene B4 <=> Leukotriene A4. Leukotriene A4 + H2O <=> Leukotriene B4 (R03057, EC 3.3.2.6). Catalysed by leukotriene-A4 hydrolase: 108775733.
  5(S)-HPETE <=> 5(S)-HETE. 2 Glutathione + 5(S)-HPETE <=> Glutathione disulfide + 5(S)-HETE + H2O (R07034, EC 1.11.1.12). Catalysed by phospholipid-hydroperoxide glutathione peroxidase: 108780400.
  3-Mercaptolactate <=> Mercaptopyruvate. 3-Mercaptolactate + NAD+ <=> Mercaptopyruvate + NADH + H+ (R03104, EC 1.1.1.27). Catalysed by L-lactate dehydrogenase: 108772943.
  4-Trimethylammoniobutanal <=> 4-Trimethylammoniobutanoate. 4-Trimethylammoniobutanal + NAD+ + H2O <=> 4-Trimethylammoniobutanoate + NADH + H+ (R03283, EC 1.2.1.3). Catalysed by aldehyde dehydrogenase (NAD+): Aldh; aldehyde dehydrogenase family 7 member A1: Aldh7A1.
